One subsystem of Model Exported from COBRA Toolbox (emilpaulitz/PCM), a genome-scale metabolic model of Arabidopsis thaliana: 5 reactions and 7 genes.

- NAD+ + Glycerol => NADH + H+, proton + D-Glyceraldehyde in the chloroplast. glycerol:NAD+ oxidoreductase (EC 1.1.1.21, 1.1.1.72), encoded by GRMZM2G059314_T07.CDS or GRMZM2G059314_T01.CDS or GRMZM2G059314_T05.CDS or GRMZM2G059314_T02.CDS. Evidence and GPR from Uniprot or BRENDA
- UDP-Glucose + H+, proton + Sulfite => H2O, water + UDP-6-sulfoquinovose in the chloroplast. UDP-sulfoquinovose synthase (EC 3.13.1.1), no gene assigned.
- H2O, water + NAD+ + D-Glyceraldehyde => NADH + 2 H+, proton + Glycerate in the chloroplast. D-glyceraldehyde:NAD+ oxidoreductase (EC 1.2.1.3), encoded by ALDH3I1 [At4g34240]. Imported from aragem model, gpr from Uniprot
- Adenosine 5-triphosphate + Glycerol <=> Adenosine 5-diphosphate + H+, proton + sn-Glycerol 3-phosphate in the chloroplast. ATP:glycerol 3-phosphotransferase (EC 2.7.1.30), encoded by Potri.009G122300 or Potri.003G030900. Evidence and GPR from Uniprot or BRENDA
- NADP+ + Glycerol => NADPH + H+, proton + D-Glyceraldehyde in the chloroplast. glycerol:NADP+ oxidoreductase (EC 1.1.1.2, 1.1.1.21, 1.1.1.372, 1.1.1.72), encoded by GRMZM2G059314_T07.CDS or GRMZM2G059314_T01.CDS or GRMZM2G059314_T05.CDS or GRMZM2G059314_T02.CDS. Evidence and GPR from Uniprot or BRENDA

Subsystem: glycerolipid metabolism